Path2Models BMID000000141217: Carbon fixation in photosynthetic organisms
Organism: Comamonas testosteroni (strain CNB-2)
19 reactions and 15 genes.
The model assigns no subsystems; reactions are grouped by the KEGG pathway of their KEGG reaction, so a group may be only a fragment of its pathway. Arrows are two-way because the pipeline did not curate directions.

1. D-fructose-1,6-bisphosphate D-glyceraldehyde-3-phosphate-lyase (glycerone-phosphate-forming) (MNXR2184_i), EC 4.1.2.13
   D-fructofuranose 1,6-bisphosphate(4-) <-> D-glyceraldehyde 3-phosphate + glycerone phosphate  (intracellular)
   Genes: CtCNB1_4620

2. D-glyceraldehyde-3-phosphate:NAD+ oxidoreductase (phosphorylating) (MNXR2549_i), EC 1.2.1.12, 1.2.1.13, 1.2.1.59
   H(+) + NADH(2-) + 3-phosphonato-D-glyceroyl phosphate(4-) <-> D-glyceraldehyde 3-phosphate + NAD(+) + phosphate  (intracellular)
   Genes: CtCNB1_4633

3. D-glyceraldehyde-3-phosphate aldose-ketose-isomerase (MNXR5115_i), EC 5.3.1.1
   glycerone phosphate <-> D-glyceraldehyde 3-phosphate  (intracellular)
   Genes: CtCNB1_1060

4. Sedoheptulose-7-phosphate:D-glyceraldehyde-3-phosphate glycolaldehyde transferase (MNXR56324_i), EC 2.2.1.1
   sedoheptulose 7-phosphate(2-) + D-glyceraldehyde 3-phosphate <-> D-xylulose 5-phosphate(2-) + D-ribose 5-phosphate  (intracellular)
   Genes: CtCNB1_4632

5. D-ribose-5-phosphate aldose-ketose-isomerase (MNXR55894_i), EC 5.3.1.20, 5.3.1.6
   D-ribulose 5-phosphate(2-) <-> D-ribose 5-phosphate  (intracellular)
   Genes: CtCNB1_2240

6. D-Ribulose-5-phosphate 3-epimerase (MNXR4653_i), EC 5.1.3.1
   D-xylulose 5-phosphate(2-) <-> D-ribulose 5-phosphate(2-)  (intracellular)
   Genes: CtCNB1_4472

7. D-Fructose 6-phosphate:D-glyceraldehyde-3-phosphate glycolaldehyde transferase (MNXR35646_i), EC 2.2.1.1
   D-xylulose 5-phosphate(2-) + D-erythrose 4-phosphate(2-) <-> D-glyceraldehyde 3-phosphate + beta-D-fructofuranose 6-phosphate(2-)  (intracellular)
   Genes: CtCNB1_4632

8. D-glyceraldehyde-3-phosphate:NADP+ oxidoreductase (phosphorylating) (MNXR2550_i), EC 1.2.1.13, 1.2.1.59
   H(+) + 3-phosphonato-D-glyceroyl phosphate(4-) + NADPH <-> NADP(+) + D-glyceraldehyde 3-phosphate + phosphate  (intracellular)
   Genes: CtCNB1_4633

9. (S)-Malate:NADP+ oxidoreductase(oxaloacetate-decarboxylating) (MNXR3471_i), EC 1.1.1.38, 1.1.1.39, 1.1.1.40, 4.1.1.3
   CO(2) + pyruvate + NADPH <-> NADP(+) + (S)-malate  (intracellular)
   Genes: CtCNB1_3723 or CtCNB1_4796

10. (S)-malate:NAD+ oxidoreductase (MNXR3464_i), EC 1.1.1.299, 1.1.1.37, 1.1.1.38
   H(+) + NADH(2-) + oxaloacetate <-> NAD(+) + (S)-malate  (intracellular)
   Genes: CtCNB1_3388

11. (S)-malate:NAD+ oxidoreductase (decarboxylating) (MNXR3470_i), EC 1.1.1.38, 1.1.1.39, 1.1.1.40, 4.1.1.3
   NAD(+) + (S)-malate <-> NADH(2-) + CO(2) + pyruvate  (intracellular)
   Genes: CtCNB1_3723 or CtCNB1_4796

12. phosphate:oxaloacetate carboxy-lyase (adding phosphate;phosphoenolpyruvate-forming) (MNXR4381_i), EC 4.1.1.31
   H(+) + oxaloacetate + phosphate <-> CO(2) + H2O + phosphoenolpyruvate  (intracellular)
   Genes: CtCNB1_3531 or CtCNB1_0071

13. ATP:oxaloacetate carboxy-lyase (transphosphorylating;phosphoenolpyruvate-forming) (MNXR4383_i), EC 4.1.1.49
   CO(2) + ADP + phosphoenolpyruvate <-> ATP + oxaloacetate  (intracellular)
   Genes: CtCNB1_0071 or CtCNB1_3531

14. (S)-malate:NADP+ oxidoreductase (MNXR3468_i), EC 1.1.1.299, 1.1.1.82
   H(+) + oxaloacetate + NADPH <-> NADP(+) + (S)-malate  (intracellular)
   Genes: CtCNB1_3388

15. L-Aspartate:2-oxoglutarate aminotransferase (MNXR32641_i), EC 2.6.1.1
   oxaloacetate + L-glutamate <-> 2-oxoglutarate + L-aspartate(1-)  (intracellular)
   Genes: CtCNB1_1022

16. L-Alanine:2-oxoglutarate aminotransferase (MNXR32635_i), EC 2.6.1.2
   pyruvate + L-glutamate <-> 2-oxoglutarate + L-alanine zwitterion  (intracellular)
   Genes: CtCNB1_1022

17. D-Fructose-1,6-bisphosphate 1-phosphohydrolase (MNXR39683_i), EC 3.1.3.11
   H2O + D-fructofuranose 1,6-bisphosphate(4-) <-> beta-D-fructofuranose 6-phosphate(2-) + phosphate  (intracellular)
   Genes: CtCNB1_2987 or CtCNB1_0988

18. Sedoheptulose 1,7-bisphosphate D-glyceraldehyde-3-phosphate-lyase (MNXR2186_i), EC 4.1.2.-, 4.1.2.13
   D-erythrose 4-phosphate(2-) + glycerone phosphate <-> sedoheptulose 1,7-bisphosphate(4-)  (intracellular)
   Genes: CtCNB1_4620

19. ATP:3-phospho-D-glycerate 1-phosphotransferase (MNXR4189_i), EC 2.7.2.3
   3-phosphonato-D-glyceroyl phosphate(4-) + ADP <-> 3-phospho-D-glycerate + ATP  (intracellular)
   Genes: CtCNB1_4728